sf301 (PaulineGHG/aucomana): fatty acid beta-oxidation I
Organism: an organism or community that the file does not name
7 reactions and 8 genes.

reaction | equation | compartment | EC | gene rule | PMID
2,3,4-saturated fatty acyl-CoA synthetase | a 2,3,4-saturated fatty acid + CoA + ATP → a 2,3,4-saturated fatty acyl CoA + diphosphate + AMP | cytosol | - | (SF1423) or (SF2646) | -
putative acyl-CoA dehydrogenase | a 2,3,4-saturated fatty acyl CoA + an oxidized electron-transfer flavoprotein + H+ → a (2E)-2-enoyl-CoA + a reduced electron-transfer flavoprotein | cytosol | - | (SF0271) or (SF4340) | -
Acetylene-allene isomerase | a (3Z)-alk-3-enoyl-CoA ⇌ a (2E)-2-enoyl-CoA | cytosol | - | (SF2419) or (SF3922) | -
(3S)-3-hydroxyacyl-CoA hydro-lyase | a (2E)-2-enoyl-CoA + H2O → a 2,3,4-saturated (3S)-3-hydroxyacyl-CoA | cytosol | - | (SF2419) or (SF3922) | -
(S)-3-hydroxyacyl-CoA:NAD+ oxidoreductase | a 2,3,4-saturated (3S)-3-hydroxyacyl-CoA + NAD+ → NADH + a 2,3,4-saturated 3-oxoacyl-CoA + H+ | cytosol | - | (SF2419) or (SF3922) | -
2-methylacetoacetyl-CoA thiolase [misleading] | CoA + a 2,3,4-saturated 3-oxoacyl-CoA → a 2,3,4-saturated fatty acyl CoA + acetyl-CoA | cytosol | - | (SF3921) or (SF2420) | -
3-hydroxybutyryl-CoA epimerase | a 2,3,4-saturated (3R)-3-hydroxyacyl-CoA ⇌ a 2,3,4-saturated (3S)-3-hydroxyacyl-CoA | cytosol | - | (SF2419) or (SF3922) | -

Genes: SF0271, SF4340, SF1423, SF2646, SF2419, SF3922, SF3921, SF2420